Path2Models BMID000000142708: Phosphonate and phosphinate metabolism
Organism: Oligotropha carboxidovorans (strain ATCC 49405 / DSM 1227 / OM5)
3 reactions and 3 genes.
The model assigns no subsystems; reactions are grouped by the KEGG pathway of their KEGG reaction, so a group may be only a fragment of its pathway. Arrows are two-way because the pipeline did not curate directions.

- H(+) + CoA + N-acetyl demethylphosphinothricin <=> acetyl-CoA(4-) + demethyl-phosphinothricin in the intracellular. acetyl-CoA:demethylphosphinothricin N-acetyltransferase (EC 2.3.1.-), encoded by OCA5_c33700.
- kegg_C20440 + H2O <=> alpha-D-ribose 1,5-bisphosphate in the intracellular. alpha-D-Ribose-1,2-cyclic-phosphate-5-phosphate + H2O <=> D-Ribose 1,5-bisphosphate (EC 3.1.4.55), encoded by OCA5_c19060.
- H2O + hydrogen phosphonatoacetate(2-) <=> H(+) + acetate + phosphate in the intracellular. Phosphonoacetate phosphonohydrolase (EC 3.11.1.2), encoded by MetaCyc_GJPZ_1227_MONOMER.